A KEGG organism pathway
Organism: Enterobacter cloacae ECNIH2 (Prokaryotes > Bacteria > Enterobacteria > Enterobacter)
Genes are placed on KEGG's reference pathway by orthology. The organism may not use every step.

Interactions and regulation (reference wiring, genes placed by orthology):
Key: -> activation, -| inhibition, => induced expression, =| repressed expression, --- binding, -+- dissociation, ..> indirect effect, -/- lost interaction, ... state change.
UDPMurNAc(oyl-L-Ala-D-gamma-Glu-L-Lys-D-Ala-D-Ala) -| ECNIH2_02945 [ampR]
ECNIH2_08515 [ompF] -> beta-Lactam antibiotics
beta-Lactam antibiotics -| mrcA; ECNIH2_06990 [mrdA]; ECNIH2_04555 [ftsI]/ECNIH2_13290 [ftsI]; the complex of ECNIH2_00740 [acrB]/ECNIH2_06095 [acrB]/ECNIH2_06470 [acrB] + ECNIH2_00745 [acrA]/ECNIH2_06100 [acrA] + ECNIH2_19815 [tolC]/ECNIH2_00735 [oprM]/ECNIH2_11080 [oprM]
beta-Lactam antibiotics -> ampG; oppB group (oppB, oppD, ECNIH2_08690 [oppA], ECNIH2_12715 [oppA], ECNIH2_12220 [oppA], ECNIH2_12705 [oppC], ECNIH2_12695 [oppF]) (indirect effect)
oppB group -> ECNIH2_09265 [nagZ] (indirect effect)
ampG -> ECNIH2_09265 [nagZ] (indirect effect)
ECNIH2_09265 [nagZ] -| ECNIH2_02945 [ampR] (indirect effect)
ECNIH2_15795 [ompC] -> beta-Lactam antibiotics
ampC/ECNIH2_02940 [blaACT_MIR] -| beta-Lactam antibiotics
ECNIH2_25775 [blaTEM] group (ECNIH2_25775 [blaTEM], ECNIH2_26920 [blaTEM], ECNIH2_24885 [blaSHV], ECNIH2_24690 [blaKPC], ECNIH2_25815 [blaKPC], ECNIH2_26880 [blaKPC]) -| beta-Lactam antibiotics

Genes:
ECNIH2_08515: porin [K09476]
ECNIH2_15795: membrane protein [K09475]
ampG (ECNIH2_05890): muropeptide transporter [K08218]
ECNIH2_09265: beta-hexosaminidase [K01207; EC 3.2.1.52]
ECNIH2_02945: LysR family transcriptional regulator [K17850]
ECNIH2_08690: peptide ABC transporter substrate-binding protein [K15580]
ECNIH2_12715: peptide ABC transporter substrate-binding protein [K15580]
ECNIH2_12220: peptide ABC transporter substrate-binding protein [K15580]
oppB (ECNIH2_12710): oligopeptide transporter permease [K15581]
ECNIH2_12705: peptide ABC transporter permease [K15582]
oppD (ECNIH2_12700): oligopeptide transporter ATP-binding component [K15583]
ECNIH2_12695: peptide ABC transporter ATP-binding protein [K10823]
ECNIH2_00745: acriflavine resistance protein E [K03585]
ECNIH2_06100: multidrug transporter [K03585]
ECNIH2_00740: multidrug transporter [K18138]
ECNIH2_06095: multidrug transporter [K18138]
ECNIH2_06470: multidrug RND transporter [K18138]
ECNIH2_00735: multidrug transporter [K18139]
ECNIH2_11080: transporter [K18139]
ECNIH2_19815: membrane protein [K12340]
mrcA (ECNIH2_21680): penicillin-binding protein 1A [K05366; EC 2.4.99.28, 3.4.16.4]
ECNIH2_06990: penicillin-binding protein 2 [K05515; EC 3.4.16.4]
ECNIH2_04555: cell division protein FtsI [K03587; EC 3.4.16.4]
ECNIH2_13290: peptidoglycan synthase [K03587; EC 3.4.16.4]
ECNIH2_25775: beta-lactamase TEM [K18698; EC 3.5.2.6]
ECNIH2_26920: beta-lactamase TEM [K18698; EC 3.5.2.6]
ECNIH2_24885: beta-lactamase TEM [K18699; EC 3.5.2.6]
ECNIH2_24690: beta-lactamase [K18768; EC 3.5.2.6]
ECNIH2_25815: beta-lactamase [K18768; EC 3.5.2.6]
ECNIH2_26880: beta-lactamase [K18768; EC 3.5.2.6]
ampC (ECNIH2_23615): beta-lactamase/D-alanine carboxypeptidase [K19101; EC 3.5.2.6]
ECNIH2_02940: beta-lactamase [K19215; EC 3.5.2.6]

The pathway described above: beta-Lactam resistance - Enterobacter cloacae ECNIH2
KEGG pathway ecle01501
Class: Human Diseases > Drug resistance: antimicrobial

Modules complete in this genome:
Carbapenem resistance (M00851)
